Nucleotide metabolism - Klebsiella oxytoca KONIH1
KEGG pathway kok01232
Organism: Klebsiella oxytoca KONIH1 (Prokaryotes > Bacteria > Enterobacteria > Klebsiella)
Derived from the reference map by orthology, which does not show that the pathway is active here.
Class: Pathway map

Deoxyribonucleotide biosynthesis, ADP/GDP/CDP/UDP => dATP/dGTP/dCTP/dUTP (module M00053, complete in this genome):
Step 1: ADP => dADP. dADP + Thioredoxin disulfide + H2O <=> Thioredoxin + ADP (R02017, EC 1.17.4.1). Catalysed by ribonucleoside-diphosphate reductase alpha chain: KONIH1_20345, KONIH1_22735; ribonucleoside-diphosphate reductase beta chain: KONIH1_20350, KONIH1_22740.
Step 2: dADP <=> dATP. ATP + dADP <=> ADP + dATP (R01137, EC 2.7.4.6). Catalysed by nucleoside-diphosphate kinase: KONIH1_21530.
Step 3: New starting compound: GDP => dGDP. dGDP + Thioredoxin disulfide + H2O <=> GDP + Thioredoxin (R02019, EC 1.17.4.1). Catalysed by ribonucleoside-diphosphate reductase alpha chain: KONIH1_20345, KONIH1_22735; ribonucleoside-diphosphate reductase beta chain: KONIH1_20350, KONIH1_22740.
Step 4: dGDP <=> dGTP. ATP + dGDP <=> ADP + dGTP (R01857, EC 2.7.4.6). Catalysed by nucleoside-diphosphate kinase: KONIH1_21530.
Step 5: New starting compound: CDP => dCDP. dCDP + Thioredoxin disulfide + H2O <=> Thioredoxin + CDP (R02024, EC 1.17.4.1). Catalysed by ribonucleoside-diphosphate reductase alpha chain: KONIH1_20345, KONIH1_22735; ribonucleoside-diphosphate reductase beta chain: KONIH1_20350, KONIH1_22740.
Step 6: dCDP <=> dCTP. ATP + dCDP <=> ADP + dCTP (R02326, EC 2.7.4.6). Catalysed by nucleoside-diphosphate kinase: KONIH1_21530.
Step 7: New starting compound: UDP <=> dUDP. dUDP + Thioredoxin disulfide + H2O <=> Thioredoxin + UDP (R02018, EC 1.17.4.1). Catalysed by ribonucleoside-diphosphate reductase alpha chain: KONIH1_20345, KONIH1_22735; ribonucleoside-diphosphate reductase beta chain: KONIH1_20350, KONIH1_22740.
Step 8: dUDP <=> dUTP. ATP + dUDP <=> ADP + dUTP (R02331, EC 2.7.4.6). Catalysed by nucleoside-diphosphate kinase: KONIH1_21530.

Pyrimidine deoxyribonucleotide biosynthesis, UDP => dTTP (module M00938, complete in this genome):
Step 1: UDP <=> dUDP. Reaction R02018 (KONIH1_20345, KONIH1_22735, KONIH1_20350, KONIH1_22740), as in step 7 of module M00053.
Step 2: dUDP <=> dUTP. Reaction R02331 (KONIH1_21530), as in step 8 of module M00053.
Step 3: dUTP => dUMP. dUTP + H2O <=> dUMP + Diphosphate (R02100, EC 3.6.1.23). Catalysed by dUTP diphosphatase: KONIH1_28485.
Step 4: dUMP => dTMP. dUMP + 5,10-Methylenetetrahydrofolate <=> Dihydrofolate + dTMP (R02101, EC 2.1.1.45). Catalysed by thymidylate synthase: KONIH1_24050.
Step 5: dTMP => dTDP. ATP + dTMP <=> ADP + dTDP (R02094, EC 2.7.4.9). Catalysed by dTMP kinase: KONIH1_11330.
Step 6: dTDP <=> dTTP. ATP + dTDP <=> ADP + dTTP (R02093, EC 2.7.4.6). Catalysed by nucleoside-diphosphate kinase: KONIH1_21530.

Guanine ribonucleotide biosynthesis, IMP => GDP,GTP (module M00050, complete in this genome):
Step 1: IMP => Xanthosine 5'-phosphate. IMP + NAD+ + H2O <=> Xanthosine 5'-phosphate + NADH + H+ (R01130, EC 1.1.1.205). Catalysed by IMP dehydrogenase: KONIH1_21460.
Step 2: Xanthosine 5'-phosphate => GMP. ATP + Xanthosine 5'-phosphate + Ammonia <=> AMP + Diphosphate + GMP (R01230, EC 6.3.5.2). Catalysed by GMP synthase (glutamine-hydrolysing): KONIH1_14390, KONIH1_21115, guaA (KONIH1_21455). Alternatively: ATP + Xanthosine 5'-phosphate + L-Glutamine + H2O <=> AMP + Diphosphate + GMP + L-Glutamate (R01231, EC 6.3.5.2). Catalysed by GMP synthase (glutamine-hydrolysing): KONIH1_14390, KONIH1_21115, guaA.
Step 3: GMP <=> GDP. ATP + GMP <=> ADP + GDP (R00332, EC 2.7.4.8). Catalysed by guanylate kinase: gmk (KONIH1_28530).
Step 4: GDP <=> GTP. ATP + GDP <=> ADP + GTP (R00330, EC 2.7.4.6). Catalysed by nucleoside-diphosphate kinase: KONIH1_21530.

Pyrimidine ribonucleotide biosynthesis, UMP => UDP/UTP,CDP/CTP (module M00052, complete in this genome):
Step 1: UMP <=> UDP. ATP + UMP <=> ADP + UDP (R00158, EC 2.7.4.22). Catalysed by uridylate kinase: KONIH1_05185.
Step 2: UDP <=> UTP. ATP + UDP <=> ADP + UTP (R00156, EC 2.7.4.6). Catalysed by nucleoside-diphosphate kinase: KONIH1_21530.
Step 3: UTP => CTP. ATP + UTP + Ammonia <=> ADP + Orthophosphate + CTP (R00571, EC 6.3.4.2). Catalysed by CTP synthase: KONIH1_10465, pyrG (KONIH1_23565). Alternatively: ATP + UTP + L-Glutamine + H2O <=> ADP + Orthophosphate + CTP + L-Glutamate (R00573, EC 6.3.4.2). Catalysed by CTP synthase: KONIH1_10465, pyrG.
Step 4: CTP <=> CDP. ATP + CDP <=> ADP + CTP (R00570, EC 2.7.4.6). Catalysed by nucleoside-diphosphate kinase: KONIH1_21530.

Adenine ribonucleotide biosynthesis, IMP => ADP,ATP (module M00049, complete in this genome):
Step 1: IMP => N6-(1,2-Dicarboxyethyl)-AMP. GTP + IMP + L-Aspartate <=> GDP + Orthophosphate + N6-(1,2-Dicarboxyethyl)-AMP (R01135, EC 6.3.4.4). Catalysed by adenylosuccinate synthase: KONIH1_02510.
Step 2: N6-(1,2-Dicarboxyethyl)-AMP => AMP. N6-(1,2-Dicarboxyethyl)-AMP <=> Fumarate + AMP (R01083, EC 4.3.2.2). Catalysed by adenylosuccinate lyase: KONIH1_11555.
Step 3: AMP <=> ADP. ATP + AMP <=> 2 ADP (R00127, EC 2.7.4.3). Catalysed by adenylate kinase: adk (KONIH1_06990).
Step 4: ADP <=> ATP. ATP + NDP <=> ADP + Nucleoside triphosphate (R00331, EC 2.7.4.6). Catalysed by nucleoside-diphosphate kinase: KONIH1_21530.

Adenine ribonucleotide degradation, AMP => Urate (module M00958, partly present):
Step 1: AMP => IMP. Reaction R00181. No gene is listed for this step.
Step 2: IMP => Inosine. IMP + H2O <=> Inosine + Orthophosphate (R01126, EC 3.1.3.5, 3.1.3.-). Catalysed by 5'-nucleotidase: KONIH1_08320; 5'/3'-nucleotidase: KONIH1_03380, surE (KONIH1_23440); 5'-nucleotidase / UDP-sugar diphosphatase: ushA (KONIH1_07015); GMP/IMP 5'-nucleotidase: KONIH1_27175.
Step 3: From the substrate of step 1: AMP => Adenosine. AMP + H2O <=> Adenosine + Orthophosphate (R00183, EC 3.1.3.5). Catalysed by 5'-nucleotidase: KONIH1_08320; 5'/3'-nucleotidase: KONIH1_03380, surE; 5'-nucleotidase / UDP-sugar diphosphatase: ushA.
Step 4: Adenosine => Inosine. Adenosine + H2O <=> Inosine + Ammonia (R01560, EC 3.5.4.4). Catalysed by adenosine deaminase: KONIH1_15990; purine-nucleoside/S-methyl-5'-thioadenosine phosphorylase / adenosine deaminase: KONIH1_16695, KONIH1_21875.
Step 5: Inosine <=> Hypoxanthine. Inosine + Orthophosphate <=> Hypoxanthine + alpha-D-Ribose 1-phosphate (R01863, EC 2.4.2.1). Catalysed by purine-nucleoside phosphorylase: KONIH1_21040; purine-nucleoside phosphorylase: deoD (KONIH1_04060); purine-nucleoside/S-methyl-5'-thioadenosine phosphorylase / adenosine deaminase: KONIH1_16695, KONIH1_21875; purine/pyrimidine-nucleoside phosphorylase: KONIH1_06380.
Step 6: Hypoxanthine => Xanthine. Reaction R01768 or R01769. No gene is listed for this step.
Step 7: Xanthine => Urate. Reaction R02103 or R02107. No gene is listed for this step.

Guanine ribonucleotide degradation, GMP => Urate (module M00959, partly present):
Step 1: GMP => Guanosine. GMP + H2O <=> Guanosine + Orthophosphate (R01227, EC 3.1.3.5, 3.1.3.-). Catalysed by 5'-nucleotidase: KONIH1_08320; 5'/3'-nucleotidase: KONIH1_03380, surE; 5'-nucleotidase / UDP-sugar diphosphatase: ushA; GMP/IMP 5'-nucleotidase: KONIH1_27175.
Step 2: Guanosine <=> Guanine. Guanosine + Orthophosphate <=> Guanine + alpha-D-Ribose 1-phosphate (R02147, EC 2.4.2.1). Catalysed by purine-nucleoside phosphorylase: KONIH1_21040; purine-nucleoside phosphorylase: deoD; purine-nucleoside/S-methyl-5'-thioadenosine phosphorylase / adenosine deaminase: KONIH1_16695, KONIH1_21875; purine/pyrimidine-nucleoside phosphorylase: KONIH1_06380.
Step 3: Guanine => Xanthine. Guanine + H2O <=> Xanthine + Ammonia (R01676, EC 3.5.4.3). Catalysed by guanine deaminase: KONIH1_10755.
Step 4: Xanthine => Urate. Reaction R02103 or R02107. No gene is listed for this step.

Further reactions:
* AMP => Adenine. AMP + H2O <=> Adenine + D-Ribose 5-phosphate (R00182, EC 3.2.2.4). Catalysed by AMP nucleosidase: KONIH1_18965; pyrimidine/purine-5'-nucleotide nucleosidase: KONIH1_23640.
* Adenine <=> AMP. AMP + Diphosphate <=> Adenine + 5-Phospho-alpha-D-ribose 1-diphosphate (R00190, EC 2.4.2.7). Catalysed by adenine phosphoribosyltransferase: KONIH1_06965.
* Adenine => Hypoxanthine. Adenine + H2O <=> Hypoxanthine + Ammonia (R01244, EC 3.5.4.2). Catalysed by adenine deaminase: KONIH1_19825.
* Hypoxanthine => IMP. IMP + Diphosphate <=> Hypoxanthine + 5-Phospho-alpha-D-ribose 1-diphosphate (R01132, EC 2.4.2.8). Catalysed by hypoxanthine phosphoribosyltransferase: KONIH1_04875.
* GMP => IMP. IMP + Ammonia + NADP+ <=> GMP + NADPH + H+ (R01134, EC 1.7.1.7). Catalysed by GMP reductase: KONIH1_04725.
* dGTP => Deoxyguanosine. dGTP + H2O <=> Deoxyguanosine + Triphosphate (R01856, EC 3.1.5.1). Catalysed by dGTPase: dgt (KONIH1_05135).
* dGMP => Deoxyguanosine. dGMP + H2O <=> Deoxyguanosine + Orthophosphate (R01968, EC 3.1.3.5, 3.1.3.89). Catalysed by 5'-nucleotidase: KONIH1_08320; 5'/3'-nucleotidase: KONIH1_03380, surE; 5'-deoxynucleotidase: KONIH1_20620; 5'-nucleotidase / UDP-sugar diphosphatase: ushA.
* Deoxyguanosine <=> Guanine. Deoxyguanosine + Orthophosphate <=> Guanine + 2-Deoxy-D-ribose 1-phosphate (R01969, EC 2.4.2.1). Catalysed by purine-nucleoside phosphorylase: KONIH1_21040; purine-nucleoside phosphorylase: deoD.
* Guanine => GMP. GMP + Diphosphate <=> Guanine + 5-Phospho-alpha-D-ribose 1-diphosphate (R01229, EC 2.4.2.22, 2.4.2.8). Catalysed by hypoxanthine phosphoribosyltransferase: KONIH1_04875; xanthine phosphoribosyltransferase: KONIH1_05515.
* dGMP <=> dGDP. ATP + dGMP <=> ADP + dGDP (R02090, EC 2.7.4.8). Catalysed by guanylate kinase: gmk.
* CMP => Cytosine. CMP + H2O <=> Cytosine + D-Ribose 5-phosphate (R00510, EC 3.2.2.10). Catalysed by pyrimidine/purine-5'-nucleotide nucleosidase: KONIH1_23640.
* Cytosine => Uracil. Cytosine + H2O <=> Uracil + Ammonia (R00974, EC 3.5.4.1). Catalysed by cytosine/creatinine deaminase: KONIH1_07990, KONIH1_27075.
* Uracil => UMP. UMP + Diphosphate <=> Uracil + 5-Phospho-alpha-D-ribose 1-diphosphate (R00966, EC 2.4.2.9). Catalysed by uracil phosphoribosyltransferase: upp (KONIH1_21375).
* UMP => Uridine. UMP + H2O <=> Uridine + Orthophosphate (R00963, EC 3.1.3.5, 3.1.3.-). Catalysed by 5'-nucleotidase: KONIH1_08320; 5'/3'-nucleotidase: KONIH1_03380, surE; pyrimidine 5'-nucleotidase: KONIH1_04010; 5'-nucleotidase / UDP-sugar diphosphatase: ushA.
* Uridine => UMP. ATP + Uridine <=> ADP + UMP (R00964, EC 2.7.1.48). Catalysed by uridine kinase: KONIH1_19560.
* UMP => Uracil. UMP + H2O <=> Uracil + D-Ribose 5-phosphate (R12955, EC 3.2.2.10). Catalysed by pyrimidine/purine-5'-nucleotide nucleosidase: KONIH1_23640.
* Uridine => UMP. GTP + Uridine <=> GDP + UMP (R00968, EC 2.7.1.48). Catalysed by uridine kinase: KONIH1_19560.
* Uridine => Uracil. Uridine + H2O <=> Uracil + D-Ribose (R01080, EC 3.2.2.3, 3.2.2.8). Catalysed by pyrimidine-specific ribonucleoside hydrolase: rihA (KONIH1_13895); non-specific riboncleoside hydrolase: KONIH1_04290.
* Uridine <=> Uracil. Uridine + Orthophosphate <=> Uracil + alpha-D-Ribose 1-phosphate (R01876, EC 2.4.2.2, 2.4.2.3). Catalysed by uridine phosphorylase: KONIH1_00940, KONIH1_01235; purine/pyrimidine-nucleoside phosphorylase: KONIH1_06380.
* CMP => Cytidine. CMP + H2O <=> Cytidine + Orthophosphate (R00511, EC 3.1.3.5, 3.1.3.-). Catalysed by 5'-nucleotidase: KONIH1_08320; 5'/3'-nucleotidase: KONIH1_03380, surE; pyrimidine 5'-nucleotidase: KONIH1_04010; 5'-nucleotidase / UDP-sugar diphosphatase: ushA.
* Cytidine => CMP. ATP + Cytidine <=> ADP + CMP (R00513, EC 2.7.1.48). Catalysed by uridine kinase: KONIH1_19560.
* CMP <=> CDP. ATP + CMP <=> ADP + CDP (R00512, EC 2.7.4.25). Catalysed by CMP/dCMP kinase: cmk (KONIH1_10075).
* Cytidine => CMP. GTP + Cytidine <=> GDP + CMP (R00517, EC 2.7.1.48). Catalysed by uridine kinase: KONIH1_19560.
* Cytidine => Uridine. Cytidine + H2O <=> Uridine + Ammonia (R01878, EC 3.5.4.5). Catalysed by cytidine deaminase: KONIH1_20010.
* Cytidine => Cytosine. Cytidine + H2O <=> Cytosine + D-Ribose (R02137, EC 3.2.2.8). Catalysed by pyrimidine-specific ribonucleoside hydrolase: rihA; non-specific riboncleoside hydrolase: KONIH1_04290.
* Cytidine <=> Cytosine. Cytidine + Orthophosphate <=> Cytosine + alpha-D-Ribose 1-phosphate (R02296, EC 2.4.2.2). Catalysed by purine/pyrimidine-nucleoside phosphorylase: KONIH1_06380.
* dCTP => dCMP. dCTP + H2O <=> dCMP + Diphosphate (R01668, EC 3.6.1.65). Catalysed by (d)CTP diphosphatase: KONIH1_11885.
* dUMP => dUDP. ATP + dUMP <=> ADP + dUDP (R02098, EC 2.7.4.9). Catalysed by dTMP kinase: KONIH1_11330.
* dUMP => Deoxyuridine. dUMP + H2O <=> Deoxyuridine + Orthophosphate (R02102, EC 3.1.3.5, 3.1.3.89, 3.1.3.-). Catalysed by 5'-nucleotidase: KONIH1_08320; 5'/3'-nucleotidase: KONIH1_03380, surE; 5'-deoxynucleotidase: KONIH1_20620; pyrimidine 5'-nucleotidase: KONIH1_04010; 5'-nucleotidase / UDP-sugar diphosphatase: ushA.
* Deoxyuridine => dUMP. ATP + Deoxyuridine <=> ADP + dUMP (R02099, EC 2.7.1.21). Catalysed by thymidine kinase: KONIH1_17070.
* dCMP => Deoxycytidine. dCMP + H2O <=> Deoxycytidine + Orthophosphate (R01664, EC 3.1.3.5, 3.1.3.89, 3.1.3.-). Catalysed by 5'-nucleotidase: KONIH1_08320; 5'/3'-nucleotidase: KONIH1_03380, surE; 5'-deoxynucleotidase: KONIH1_20620; pyrimidine 5'-nucleotidase: KONIH1_04010; 5'-nucleotidase / UDP-sugar diphosphatase: ushA.
* dCMP <=> dCDP. ATP + dCMP <=> ADP + dCDP (R01665, EC 2.7.4.25). Catalysed by CMP/dCMP kinase: cmk.
* Deoxycytidine => Deoxyuridine. Deoxycytidine + H2O <=> Deoxyuridine + Ammonia (R02485, EC 3.5.4.5). Catalysed by cytidine deaminase: KONIH1_20010.
* dCTP => dUTP. dCTP + H2O <=> dUTP + Ammonia (R02325, EC 3.5.4.13). Catalysed by dCTP deaminase: KONIH1_19555.
* dTMP => Thymidine. dTMP + H2O <=> Thymidine + Orthophosphate (R01569, EC 3.1.3.5, 3.1.3.89, 3.1.3.-). Catalysed by 5'-nucleotidase: KONIH1_08320; 5'/3'-nucleotidase: KONIH1_03380, surE; 5'-deoxynucleotidase: KONIH1_20620; pyrimidine 5'-nucleotidase: KONIH1_04010; 5'-nucleotidase / UDP-sugar diphosphatase: ushA.
* Thymidine => dTMP. ATP + Thymidine <=> ADP + dTMP (R01567, EC 2.7.1.21). Catalysed by thymidine kinase: KONIH1_17070.
* dTMP => Thymine. dTMP + H2O <=> Thymine + 2-Deoxy-D-ribose 1-phosphate (R12956, EC 3.2.2.10). Catalysed by pyrimidine/purine-5'-nucleotide nucleosidase: KONIH1_23640.
* Thymidine <=> Thymine. Thymidine + Orthophosphate <=> Thymine + 2-Deoxy-D-ribose 1-phosphate (R01570, EC 2.4.2.2, 2.4.2.4). Catalysed by thymidine phosphorylase: KONIH1_04050; purine/pyrimidine-nucleoside phosphorylase: KONIH1_06380.
* dTTP => dTMP. dTTP + H2O <=> dTMP + Diphosphate (R11323, EC 3.6.1.9, 3.6.1.-). Catalysed by nucleoside triphosphate diphosphatase: mazG (KONIH1_23570); nucleoside triphosphate pyrophosphatase: KONIH1_26565.
* Inosine <=> IMP. ATP + Inosine <=> ADP + IMP (R01131, EC 2.7.1.73). Catalysed by inosine kinase: KONIH1_07000.
* Adenosine <=> Adenine. Adenosine + Orthophosphate <=> Adenine + alpha-D-Ribose 1-phosphate (R01561, EC 2.4.2.1). Catalysed by purine-nucleoside phosphorylase: KONIH1_21040; purine-nucleoside phosphorylase: deoD; purine-nucleoside/S-methyl-5'-thioadenosine phosphorylase / adenosine deaminase: KONIH1_16695, KONIH1_21875; purine/pyrimidine-nucleoside phosphorylase: KONIH1_06380.
* Xanthine => Xanthosine 5'-phosphate. Xanthosine 5'-phosphate + Diphosphate <=> Xanthine + 5-Phospho-alpha-D-ribose 1-diphosphate (R02142, EC 2.4.2.22, 2.4.2.8). Catalysed by hypoxanthine phosphoribosyltransferase: KONIH1_04875; xanthine phosphoribosyltransferase: KONIH1_05515.
* Xanthosine 5'-phosphate => Xanthosine. Xanthosine 5'-phosphate + H2O <=> Xanthosine + Orthophosphate (R02719, EC 3.1.3.5). Catalysed by 5'-nucleotidase: KONIH1_08320; 5'/3'-nucleotidase: KONIH1_03380, surE; 5'-nucleotidase / UDP-sugar diphosphatase: ushA.
* Xanthosine <=> Xanthine. Xanthosine + Orthophosphate <=> Xanthine + alpha-D-Ribose 1-phosphate (R02297, EC 2.4.2.1). Catalysed by purine-nucleoside phosphorylase: KONIH1_21040; purine-nucleoside phosphorylase: deoD; purine/pyrimidine-nucleoside phosphorylase: KONIH1_06380.
* ATP => AMP. ATP + H2O <=> AMP + Diphosphate (R00087, EC 3.6.1.9). Catalysed by nucleoside triphosphate diphosphatase: mazG.
* ATP => dATP. ATP + Formate <=> dATP + CO2 + H2O (R11634, EC 1.1.98.6). Catalysed by ribonucleoside-triphosphate reductase (formate): KONIH1_02870.
* GTP => GMP. GTP + H2O <=> GMP + Diphosphate (R00426, EC 3.6.1.9). Catalysed by nucleoside triphosphate diphosphatase: mazG.
* GTP => dGTP. GTP + Formate <=> dGTP + CO2 + H2O (R11633, EC 1.1.98.6). Catalysed by ribonucleoside-triphosphate reductase (formate): KONIH1_02870.
* UTP => UMP. UTP + H2O <=> UMP + Diphosphate (R00662, EC 3.6.1.9, 3.6.1.-). Catalysed by nucleoside triphosphate diphosphatase: mazG; nucleoside triphosphate pyrophosphatase: KONIH1_26565; UTP pyrophosphatase: KONIH1_25870.
* UTP => dUTP. UTP + Formate <=> dUTP + CO2 + H2O (R11635, EC 1.1.98.6). Catalysed by ribonucleoside-triphosphate reductase (formate): KONIH1_02870.
* CTP => CMP. CTP + H2O <=> CMP + Diphosphate (R00515, EC 3.6.1.65, 3.6.1.9, 3.6.1.-). Catalysed by nucleoside triphosphate diphosphatase: mazG; nucleoside triphosphate pyrophosphatase: KONIH1_26565; (d)CTP diphosphatase: KONIH1_11885.
* CTP => dCTP. CTP + Formate <=> dCTP + CO2 + H2O (R11636, EC 1.1.98.6). Catalysed by ribonucleoside-triphosphate reductase (formate): KONIH1_02870.
* Guanosine <=> GMP. ATP + Guanosine <=> ADP + GMP (R01228, EC 2.7.1.73). Catalysed by inosine kinase: KONIH1_07000.
* XTP => Xanthosine 5'-phosphate. XTP + H2O <=> Xanthosine 5'-phosphate + Diphosphate (R02720, EC 3.6.1.66). Catalysed by XTP/dITP diphosphohydrolase: KONIH1_25045.
* dIDP <=> dITP. ATP + dIDP <=> ADP + dITP (R03530, EC 2.7.4.6). Catalysed by nucleoside-diphosphate kinase: KONIH1_21530.
* dITP => 2'-Deoxyinosine 5'-phosphate. dITP + H2O <=> 2'-Deoxyinosine 5'-phosphate + Diphosphate (R03531, EC 3.6.1.66). Catalysed by XTP/dITP diphosphohydrolase: KONIH1_25045.
* 2'-Deoxyinosine 5'-phosphate => Deoxyinosine. 2'-Deoxyinosine 5'-phosphate + H2O <=> Deoxyinosine + Orthophosphate (R12958, EC 3.1.3.5, 3.1.3.89). Catalysed by 5'-nucleotidase: KONIH1_08320; 5'/3'-nucleotidase: KONIH1_03380, surE; 5'-deoxynucleotidase: KONIH1_20620; 5'-nucleotidase / UDP-sugar diphosphatase: ushA.
* Deoxyinosine <=> Hypoxanthine. Deoxyinosine + Orthophosphate <=> Hypoxanthine + 2-Deoxy-D-ribose 1-phosphate (R02748, EC 2.4.2.1). Catalysed by purine-nucleoside phosphorylase: KONIH1_21040; purine-nucleoside phosphorylase: deoD.
* XTP => XDP. XTP + H2O <=> XDP + Orthophosphate (R12589, EC 3.6.1.73). Catalysed by inosine/xanthosine triphosphatase: yjjX (KONIH1_04105).
* ITP => IDP. ITP + H2O <=> IDP + Orthophosphate (R00719, EC 3.6.1.73). Catalysed by inosine/xanthosine triphosphatase: yjjX.
* IDP <=> ITP. ATP + IDP <=> ADP + ITP (R00722, EC 2.7.4.6). Catalysed by nucleoside-diphosphate kinase: KONIH1_21530.
* dAMP <=> dADP. ATP + dAMP <=> ADP + dADP (R01547, EC 2.7.4.3). Catalysed by adenylate kinase: adk.
* dAMP => Deoxyadenosine. dAMP + H2O <=> Deoxyadenosine + Orthophosphate (R02088, EC 3.1.3.5, 3.1.3.89). Catalysed by 5'-nucleotidase: KONIH1_08320; 5'/3'-nucleotidase: KONIH1_03380, surE; 5'-deoxynucleotidase: KONIH1_20620; 5'-nucleotidase / UDP-sugar diphosphatase: ushA.
* Deoxyadenosine => Deoxyinosine. Deoxyadenosine + H2O <=> Deoxyinosine + Ammonia (R02556, EC 3.5.4.4). Catalysed by adenosine deaminase: KONIH1_15990.
* Deoxyadenosine <=> Adenine. Deoxyadenosine + Orthophosphate <=> Adenine + 2-Deoxy-D-ribose 1-phosphate (R02557, EC 2.4.2.1). Catalysed by purine-nucleoside phosphorylase: KONIH1_21040; purine-nucleoside phosphorylase: deoD.

Modules complete in this genome:
* Adenine ribonucleotide biosynthesis, IMP => ADP,ATP (M00049)
* Guanine ribonucleotide biosynthesis, IMP => GDP,GTP (M00050)
* Pyrimidine ribonucleotide biosynthesis, UMP => UDP/UTP,CDP/CTP (M00052)
* Deoxyribonucleotide biosynthesis, ADP/GDP/CDP/UDP => dATP/dGTP/dCTP/dUTP (M00053)
* Pyrimidine deoxyribonucleotide biosynthesis, UDP => dTTP (M00938)
